One subsystem of AGORA2 Staphylococcus aureus subsp aureus CIG1114, a genome-scale metabolic model of Staphylococcus aureus subsp aureus CIG1114, version 2.01: 9 reactions and 8 genes.

1. acetyl-CoA C-acyltransferase (butanoyl-CoA) (r), EC 2.3.1.16
   Acetyl-CoA + Butanoyl-CoA <=> 3-Oxohexanoyl-CoA + CoA  (cytosol)
   Genes: (DH34_RS08455 or DH34_RS09455 or DH34_RS07660) or (DH34_RS09455 or DH34_RS08455)
   MetaNetX MNXR343

2. acetyl-CoA C-acyltransferase (hexanoyl-CoA) (r), EC 2.3.1.16
   Acetyl-CoA + Hexanoyl-CoA (n-C6:0CoA) <=> 3-Oxooctanoyl-CoA + CoA  (cytosol)
   Genes: DH34_RS08455 or DH34_RS07660 or DH34_RS09455
   MetaNetX MNXR344

3. acetyl-CoA C-acyltransferase (octanoyl-CoA) (r), EC 2.3.1.16
   Acetyl-CoA + Octanoyl-CoA (n-C8:0CoA) <=> 3-Oxodecanoyl-CoA + CoA  (cytosol)
   Genes: DH34_RS07660 or DH34_RS09455 or DH34_RS08455
   MetaNetX MNXR345

4. acetyl-CoA C-acyltransferase (decanoyl-CoA) (r), EC 2.3.1.16
   Acetyl-CoA + Decanoyl-CoA (n-C10:0CoA) <=> 3-Oxododecanoyl-CoA + CoA  (cytosol)
   Genes: DH34_RS09455 or DH34_RS07660 or DH34_RS08455
   MetaNetX MNXR346

5. acetyl-CoA C-acyltransferase (dodecanoyl-CoA) (r), EC 2.3.1.16
   Acetyl-CoA + Dodecanoyl-CoA (n-C12:0CoA) <=> 3-Oxotetradecanoyl-CoA + CoA  (cytosol)
   Genes: DH34_RS08455 or DH34_RS09455 or DH34_RS07660
   MetaNetX MNXR347

6. acetyl-CoA C-acyltransferase (tetradecanoyl-CoA) (r), EC 2.3.1.16
   Acetyl-CoA + Tetradecanoyl-CoA (n-C14:0CoA) <=> 3-oxopalmitoyl-CoA(4-) + CoA  (cytosol)
   Genes: DH34_RS08455 or DH34_RS09455 or DH34_RS07660
   MetaNetX MNXR348

7. Acetyl Coenzyme A Carboxylase, EC 6.4.1.2
   Acetyl-CoA + ATP + Bicarbonate => ADP + H+ + Malonyl-CoA + phosphate  (cytosol)
   Genes: DH34_RS15015 or DH34_RS15020
   Rhea 11311; KEGG R00742; MetaNetX MNXR95219

8. Malonyl Coenzyme A-Acp Transacylase, EC 2.3.1.85
   acyl carrier protein + Malonyl-CoA <=> CoA + Malonyl-[acyl-carrier protein]  (cytosol)
   Genes: DH34_RS12565
   MetaNetX MNXR35619

9. Acetyl Coenzyme A Acp Transacylase, EC 2.3.1.38
   acyl carrier protein + Acetyl-CoA <=> Acetyl-ACP + CoA  (cytosol)
   Genes: DH34_RS11285 and DH34_RS11280
   MetaNetX MNXR35617

Subsystem: Fatty acid oxidation